# Metabolic pathways - Streptomyces spinosirectus (part 5 of 10)
KEGG pathway sspn01100
Organism: Streptomyces spinosirectus (Prokaryotes > Bacteria > Actinomycetota > Streptomyces)
The steps and any description are KEGG's general ones. This genome's genes are matched to them by orthology.

[Ergothioneine biosynthesis, bacteria, histidine => ergothioneine (module M01062, partly present)]
3) gamma-L-Glutamyl-L-cysteine + Hercynine <=> gamma-L-Glutamyl-S-(hercyn-2-yl)-L-cysteine S-oxide. Hercynine + gamma-L-Glutamyl-L-cysteine + Oxygen <=> gamma-L-Glutamyl-S-(hercyn-2-yl)-L-cysteine S-oxide + H2O (R11013, EC 1.14.99.50). Catalysed by gamma-glutamyl hercynylcysteine S-oxide synthase: egtB (LXH13_34675).
4) gamma-L-Glutamyl-S-(hercyn-2-yl)-L-cysteine S-oxide <=> S-(Hercyn-2-yl)-L-cysteine S-oxide. gamma-L-Glutamyl-S-(hercyn-2-yl)-L-cysteine S-oxide + H2O <=> S-(Hercyn-2-yl)-L-cysteine S-oxide + L-Glutamate (R11021, EC 3.5.1.118). Catalysed by gamma-glutamyl hercynylcysteine S-oxide hydrolase: egtC (LXH13_34670).
5) S-(Hercyn-2-yl)-L-cysteine S-oxide <=> Ergothioneine. Reaction R11023. No gene is listed for this step.

[Phenylalanine biosynthesis, chorismate => phenylpyruvate => phenylalanine (module M00024, partly present)]
1) Chorismate <=> Prephenate (R01715, EC 5.4.99.5). Catalysed by chorismate mutase: LXH13_10575; chorismate mutase: LXH13_16990, LXH13_28770, LXH13_38760; chorismate mutase: aroH (LXH13_09035).
2) Prephenate <=> Phenylpyruvate. Prephenate <=> Phenylpyruvate + H2O + CO2 (R01373, EC 4.2.1.51). Catalysed by prephenate dehydratase: LXH13_00625, pheA (LXH13_20915).
3) Phenylpyruvate <=> L-Phenylalanine. L-Phenylalanine + 2-Oxoglutarate <=> Phenylpyruvate + L-Glutamate (R00694, EC 2.6.1.1, 2.6.1.9). Catalysed by aspartate aminotransferase: LXH13_17495; histidinol-phosphate aminotransferase: cobC, LXH13_10815, hisC.

[Methionine degradation (module M00035, partly present)]
1) L-Methionine <=> S-Adenosyl-L-methionine. Orthophosphate + Diphosphate + S-Adenosyl-L-methionine <=> ATP + L-Methionine + H2O (R00177, EC 2.5.1.6). Catalysed by S-adenosylmethionine synthetase: metK (LXH13_07280).
2) S-Adenosyl-L-methionine <=> S-Adenosyl-L-homocysteine. Reaction R04858. No gene is listed for this step.
3) S-Adenosyl-L-homocysteine <=> L-Homocysteine. S-Adenosyl-L-homocysteine + H2O <=> Adenosine + L-Homocysteine (R00192, EC 3.13.2.1). Catalysed by adenosylhomocysteinase: ahcY (LXH13_24635).
4) L-Serine + L-Homocysteine <=> L-Cystathionine. Reaction R01290 (LXH13_24300), as in step 1 of module M00338.

[C1-unit interconversion, prokaryotes (module M00140, partly present)]
1) Tetrahydrofolate <=> 5,10-Methylenetetrahydrofolate. Reaction R00945 (LXH13_05215, LXH13_16695, LXH13_27095, LXH13_27660), as in step 4 of module M00975.
2) 5,10-Methylenetetrahydrofolate <=> 5,10-Methenyltetrahydrofolate. 5,10-Methylenetetrahydrofolate + NADP+ <=> 5,10-Methenyltetrahydrofolate + NADPH (R01220, EC 1.5.1.5). Catalysed by methylenetetrahydrofolate dehydrogenase (NADP+) / methenyltetrahydrofolate cyclohydrolase: LXH13_05220, LXH13_16810.
3) 5,10-Methenyltetrahydrofolate <=> 10-Formyltetrahydrofolate. 5,10-Methenyltetrahydrofolate + H2O <=> 10-Formyltetrahydrofolate + H+ (R01655, EC 3.5.4.9). Catalysed by methylenetetrahydrofolate dehydrogenase (NADP+) / methenyltetrahydrofolate cyclohydrolase: LXH13_05220, LXH13_16810.
4) 10-Formyltetrahydrofolate <=> Tetrahydrofolate. Reaction R00943. No gene is listed for this step.

[Histidine degradation, histidine => N-formiminoglutamate => glutamate (module M00045, partly present)]
1) L-Histidine <=> Urocanate. L-Histidine <=> Urocanate + Ammonia (R01168, EC 4.3.1.3). Catalysed by histidine ammonia-lyase: hutH (LXH13_16145), LXH13_24330.
2) Urocanate <=> 4-Imidazolone-5-propanoate. 4-Imidazolone-5-propanoate <=> Urocanate + H2O (R02914, EC 4.2.1.49). Catalysed by urocanate hydratase: LXH13_24355.
3) 4-Imidazolone-5-propanoate <=> N-Formimino-L-glutamate. 4-Imidazolone-5-propanoate + H2O <=> N-Formimino-L-glutamate (R02288, EC 3.5.2.7). Catalysed by imidazolonepropionase: hutI (LXH13_24370).
4) N-Formimino-L-glutamate <=> N-Formyl-L-glutamate. Reaction R02286. No gene is listed for this step.
5) N-Formyl-L-glutamate <=> L-Glutamate. Reaction R00525. No gene is listed for this step.

[Ornithine biosynthesis, mediated by LysW, glutamate => ornithine (module M00763, partly present)]
1) L-Glutamate <=> LysW-L-glutamate. Reaction R10929. No gene is listed for this step.
2) LysW-L-glutamate <=> LysW-L-glutamyl 5-phosphate. LysW-L-glutamate + ATP <=> LysW-L-glutamyl 5-phosphate + ADP (R10930, EC 2.7.2.19). Catalysed by [amino group carrier protein]-L-2-aminoadipate/L-glutamate 6-kinase: LXH13_29740.
3) LysW-L-glutamyl 5-phosphate <=> LysW-L-glutamate 5-semialdehyde. LysW-L-glutamyl 5-phosphate + NADPH + H+ <=> LysW-L-glutamate 5-semialdehyde + NADP+ + Orthophosphate (R10931, EC 1.2.1.106). Catalysed by [amino group carrier protein]-6-phospho-L-2-aminoadipate/5-phospho-L-glutamate reductase: argC.
4) LysW-L-glutamate 5-semialdehyde <=> LysW-L-ornithine. Reaction R10932. No gene is listed for this step.
5) LysW-L-ornithine <=> L-Ornithine. LysW-L-ornithine + H2O <=> L-Ornithine + alpha-Aminoadipate carrier protein LysW (R10933, EC 3.5.1.132). Catalysed by [amino group carrier protein]-lysine/ornithine hydrolase: LXH13_29745.

[Isoleucine biosynthesis, pyruvate => 2-oxobutanoate (module M00535, partly present)]
1) Pyruvate <=> (R)-2-Methylmalate. Reaction R07399. No gene is listed for this step.
2) (R)-2-Methylmalate <=> 2-Methylmaleate. (R)-2-Methylmalate <=> 2-Methylmaleate + H2O (R03896, EC 4.2.1.35). Catalysed by 3-isopropylmalate/(R)-2-methylmalate dehydratase large subunit: leuC; 3-isopropylmalate/(R)-2-methylmalate dehydratase small subunit: leuD.
3) 2-Methylmaleate <=> D-erythro-3-Methylmalate. 2-Methylmaleate + H2O <=> D-erythro-3-Methylmalate (R03898, EC 4.2.1.35). Catalysed by 3-isopropylmalate/(R)-2-methylmalate dehydratase large subunit: leuC; 3-isopropylmalate/(R)-2-methylmalate dehydratase small subunit: leuD.
4) D-erythro-3-Methylmalate <=> 2-Oxobutanoate. 2-Oxobutanoate + CO2 + NADH + H+ <=> D-erythro-3-Methylmalate + NAD+ (R00994, EC 1.1.1.85). Catalysed by 3-isopropylmalate dehydrogenase: LXH13_27960.

[dTDP-D-forosamine biosynthesis (module M00802, partly present)]
1) dTDP-4-oxo-6-deoxy-D-glucose <=> dTDP-3,4-dioxo-2,6-dideoxy-D-glucose. dTDP-4-oxo-6-deoxy-D-glucose <=> dTDP-3,4-dioxo-2,6-dideoxy-D-glucose + H2O (R05518, EC 4.2.1.159). Catalysed by dTDP-4-dehydro-6-deoxy-alpha-D-glucopyranose 2,3-dehydratase: LXH13_14100.
2) dTDP-3,4-dioxo-2,6-dideoxy-D-glucose <=> dTDP-4-oxo-2,6-dideoxy-D-glucose. dTDP-3,4-dioxo-2,6-dideoxy-D-glucose + NADPH + H+ <=> dTDP-4-oxo-2,6-dideoxy-D-glucose + NADP+ (R05526, EC 1.1.1.384). Catalysed by dTDP-3,4-didehydro-2,6-dideoxy-alpha-D-glucose 3-reductase: LXH13_14105.
3) dTDP-4-oxo-2,6-dideoxy-D-glucose <=> dTDP-4-oxo-2,3,6-trideoxy-D-glucose. dTDP-4-oxo-2,6-dideoxy-D-glucose + Reduced ferredoxin + H+ <=> dTDP-4-oxo-2,3,6-trideoxy-D-glucose + H2O + Oxidized ferredoxin (R08930, EC 4.2.1.164). Catalysed by dTDP-4-dehydro-2,6-dideoxy-D-glucose 3-dehydratase: rfbH (LXH13_14095).
4) dTDP-4-oxo-2,3,6-trideoxy-D-glucose <=> dTDP-4-amino-2,3,4,6-tetradeoxy-D-glucose. Reaction R08931. No gene is listed for this step.
5) dTDP-4-amino-2,3,4,6-tetradeoxy-D-glucose <=> dTDP-D-forosamine. Reaction R08932. No gene is listed for this step.

[Guanine ribonucleotide degradation, GMP => Urate (module M00959, partly present)]
1) GMP <=> Guanosine. GMP + H2O <=> Guanosine + Orthophosphate (R01227, EC 3.1.3.5). Catalysed by 5'-nucleotidase: LXH13_15800.
2) Guanosine <=> Guanine. Guanosine + Orthophosphate <=> Guanine + alpha-D-Ribose 1-phosphate (R02147, EC 2.4.2.1). Catalysed by purine-nucleoside phosphorylase: LXH13_16225; purine-nucleoside/S-methyl-5'-thioadenosine phosphorylase / adenosine deaminase: pgeF.
3) Guanine <=> Xanthine. Reaction R01676. No gene is listed for this step.
4) Xanthine <=> Urate. Reaction R02103 (LXH13_37480, LXH13_37475, LXH13_21345, xdhB, LXH13_37470), as in step 1 of module M00546.

[Thiamine salvage pathway, HMP/HET => TMP (module M00899, partly present)]
1) 5-(2-Hydroxyethyl)-4-methylthiazole <=> 4-Methyl-5-(2-phosphooxyethyl)thiazole. Reaction R04448. No gene is listed for this step.
2) New starting compound: 4-Amino-5-hydroxymethyl-2-methylpyrimidine <=> 4-Amino-2-methyl-5-(phosphooxymethyl)pyrimidine. ATP + 4-Amino-5-hydroxymethyl-2-methylpyrimidine <=> ADP + 4-Amino-2-methyl-5-(phosphooxymethyl)pyrimidine (R03471, EC 2.7.1.49). Catalysed by hydroxymethylpyrimidine/phosphomethylpyrimidine kinase: thiD.
3) 4-Amino-2-methyl-5-(phosphooxymethyl)pyrimidine <=> 4-Amino-5-hydroxymethyl-2-methylpyrimidine diphosphate. Reaction R04509 (thiD), as in step 7 of module M00895.
4) 4-Amino-5-hydroxymethyl-2-methylpyrimidine diphosphate + 4-Methyl-5-(2-phosphooxyethyl)thiazole <=> Thiamin monophosphate. 4-Amino-5-hydroxymethyl-2-methylpyrimidine diphosphate + 4-Methyl-5-(2-phosphooxyethyl)thiazole <=> Diphosphate + Thiamin monophosphate (R03223, EC 2.5.1.3). Catalysed by thiamine-phosphate pyrophosphorylase: thiE.

[Polyamine biosynthesis, arginine => agmatine => putrescine => spermidine (module M00133, partly present)]
1) L-Arginine <=> Agmatine. L-Arginine <=> Agmatine + CO2 (R00566, EC 4.1.1.19). Catalysed by arginine decarboxylase: LXH13_02235.
2) Agmatine <=> Putrescine. Reaction R01157. No gene is listed for this step.
3) New starting compound: S-Adenosyl-L-methionine <=> S-Adenosylmethioninamine. Reaction R00178. No gene is listed for this step.
4) S-Adenosylmethioninamine + Putrescine <=> Spermidine. S-Adenosylmethioninamine + Putrescine <=> 5'-Methylthioadenosine + Spermidine (R01920, EC 2.5.1.16). Catalysed by spermidine synthase: LXH13_19740.

[Assimilatory nitrate reduction, nitrate => ammonia (module M00531, partly present)]
1) Nitrate <=> Nitrite. Nitrite + Acceptor + H2O <=> Nitrate + Reduced acceptor (R00798, EC 1.7.99.-). Catalysed by assimilatory nitrate reductase electron transfer subunit: LXH13_13385; assimilatory nitrate reductase catalytic subunit: LXH13_13325.
2) Nitrite <=> Ammonia. Ammonia + 3 NAD+ + 2 H2O <=> Nitrite + 3 NADH + 3 H+ (R00787, EC 1.7.1.15). Catalysed by nitrite reductase (NADH) large subunit: nirB (LXH13_13390); nitrite reductase (NADH) small subunit: nirD (LXH13_13395).

[Glycogen degradation, glycogen => glucose-6P (module M00855, partly present)]
1) Starch <=> D-Glucose 1-phosphate. Starch + Orthophosphate <=> Amylose + D-Glucose 1-phosphate (R02111, EC 2.4.1.1). Catalysed by glycogen phosphorylase: LXH13_27470; 4-alpha-glucanotransferase: malQ (LXH13_14815).
2) D-Glucose 1-phosphate <=> D-Glucose 6-phosphate (R08639, EC 5.4.2.2). Catalysed by phosphoglucomutase: pgm.

[Further reactions]
Acetoacetyl-[acp] <=> (3R)-3-Hydroxybutanoyl-[acyl-carrier protein]. (3R)-3-Hydroxybutanoyl-[acyl-carrier protein] + NADP+ <=> Acetoacetyl-[acp] + NADPH + H+ (R04533, EC 1.1.1.100). Catalysed by 3-oxoacyl-[acyl-carrier protein] reductase: LXH13_00230, LXH13_01895, LXH13_05865, fabG (LXH13_06575), fabG (LXH13_09350), LXH13_09440, LXH13_10640, fabG (LXH13_12020), LXH13_18240, LXH13_29045, LXH13_31360, LXH13_34105, LXH13_35455.
Butyryl-[acp] + Malonyl-[acyl-carrier protein] <=> 3-Oxohexanoyl-[acp]. Butyryl-[acp] + Malonyl-[acyl-carrier protein] <=> 3-Oxohexanoyl-[acp] + CO2 + Acyl-carrier protein (R04952, EC 2.3.1.179). Catalysed by 3-oxoacyl-[acyl-carrier-protein] synthase II: LXH13_11975, LXH13_12045, fabF.
3-Oxohexanoyl-[acp] <=> (3R)-3-Hydroxyhexanoyl-[acyl-carrier protein]. (3R)-3-Hydroxyhexanoyl-[acyl-carrier protein] + NADP+ <=> 3-Oxohexanoyl-[acp] + NADPH + H+ (R04953, EC 1.1.1.100). Catalysed by 3-oxoacyl-[acyl-carrier protein] reductase: LXH13_00230, LXH13_01895, LXH13_05865, fabG, LXH13_09440, LXH13_10640, LXH13_18240, LXH13_29045, LXH13_31360, LXH13_34105, LXH13_35455.
Hexanoyl-[acp] + Malonyl-[acyl-carrier protein] <=> 3-Oxooctanoyl-[acp]. Hexanoyl-[acp] + Malonyl-[acyl-carrier protein] <=> 3-Oxooctanoyl-[acp] + CO2 + Acyl-carrier protein (R04957, EC 2.3.1.179). Catalysed by 3-oxoacyl-[acyl-carrier-protein] synthase II: LXH13_11975, LXH13_12045, fabF.
3-Oxooctanoyl-[acp] <=> (3R)-3-Hydroxyoctanoyl-[acyl-carrier protein]. (3R)-3-Hydroxyoctanoyl-[acyl-carrier protein] + NADP+ <=> 3-Oxooctanoyl-[acp] + NADPH + H+ (R04536, EC 1.1.1.100). Catalysed by 3-oxoacyl-[acyl-carrier protein] reductase: LXH13_00230, LXH13_01895, LXH13_05865, fabG, LXH13_09440, LXH13_10640, LXH13_18240, LXH13_29045, LXH13_31360, LXH13_34105, LXH13_35455.
Octanoyl-[acp] + Malonyl-[acyl-carrier protein] <=> 3-Oxodecanoyl-[acp]. Octanoyl-[acp] + Malonyl-[acyl-carrier protein] <=> 3-Oxodecanoyl-[acp] + CO2 + Acyl-carrier protein (R04960, EC 2.3.1.179). Catalysed by 3-oxoacyl-[acyl-carrier-protein] synthase II: LXH13_11975, LXH13_12045, fabF.
3-Oxodecanoyl-[acp] <=> (3R)-3-Hydroxydecanoyl-[acyl-carrier protein]. (3R)-3-Hydroxydecanoyl-[acyl-carrier protein] + NADP+ <=> 3-Oxodecanoyl-[acp] + NADPH (R04534, EC 1.1.1.100). Catalysed by 3-oxoacyl-[acyl-carrier protein] reductase: LXH13_00230, LXH13_01895, LXH13_05865, fabG, LXH13_09440, LXH13_10640, LXH13_18240, LXH13_29045, LXH13_31360, LXH13_34105, LXH13_35455.
Decanoyl-[acp] + Malonyl-[acyl-carrier protein] <=> 3-Oxododecanoyl-[acp]. Decanoyl-[acp] + Malonyl-[acyl-carrier protein] <=> 3-Oxododecanoyl-[acp] + CO2 + Acyl-carrier protein (R04963, EC 2.3.1.179). Catalysed by 3-oxoacyl-[acyl-carrier-protein] synthase II: LXH13_11975, LXH13_12045, fabF.
3-Oxododecanoyl-[acp] <=> (3R)-3-Hydroxydodecanoyl-[acyl-carrier protein]. (3R)-3-Hydroxydodecanoyl-[acyl-carrier protein] + NADP+ <=> 3-Oxododecanoyl-[acp] + NADPH + H+ (R04964, EC 1.1.1.100). Catalysed by 3-oxoacyl-[acyl-carrier protein] reductase: LXH13_00230, LXH13_01895, LXH13_05865, fabG, LXH13_09440, LXH13_10640, LXH13_18240, LXH13_29045, LXH13_31360, LXH13_34105, LXH13_35455.
Dodecanoyl-[acyl-carrier protein] + Malonyl-[acyl-carrier protein] <=> 3-Oxotetradecanoyl-[acp]. Dodecanoyl-[acyl-carrier protein] + Malonyl-[acyl-carrier protein] <=> 3-Oxotetradecanoyl-[acp] + CO2 + Acyl-carrier protein (R04726, EC 2.3.1.179). Catalysed by 3-oxoacyl-[acyl-carrier-protein] synthase II: LXH13_11975, LXH13_12045, fabF.
3-Oxotetradecanoyl-[acp] <=> (3R)-3-Hydroxytetradecanoyl-[acyl-carrier protein]. (3R)-3-Hydroxytetradecanoyl-[acyl-carrier protein] + NADP+ <=> 3-Oxotetradecanoyl-[acp] + NADPH + H+ (R04566, EC 1.1.1.100). Catalysed by 3-oxoacyl-[acyl-carrier protein] reductase: LXH13_00230, LXH13_01895, LXH13_05865, fabG, LXH13_09440, LXH13_10640, LXH13_18240, LXH13_29045, LXH13_31360, LXH13_34105, LXH13_35455.
Tetradecanoyl-[acp] + Malonyl-[acyl-carrier protein] <=> 3-Oxohexadecanoyl-[acp]. Tetradecanoyl-[acp] + Malonyl-[acyl-carrier protein] <=> 3-Oxohexadecanoyl-[acp] + CO2 + Acyl-carrier protein (R04968, EC 2.3.1.179). Catalysed by 3-oxoacyl-[acyl-carrier-protein] synthase II: LXH13_11975, LXH13_12045, fabF.
3-Oxohexadecanoyl-[acp] <=> (3R)-3-Hydroxypalmitoyl-[acyl-carrier protein]. (3R)-3-Hydroxypalmitoyl-[acyl-carrier protein] + NADP+ <=> 3-Oxohexadecanoyl-[acp] + NADPH + H+ (R04543, EC 1.1.1.100). Catalysed by 3-oxoacyl-[acyl-carrier protein] reductase: LXH13_00230, LXH13_01895, LXH13_05865, fabG, LXH13_09440, LXH13_10640, LXH13_18240, LXH13_29045, LXH13_31360, LXH13_34105, LXH13_35455.
3-Oxopropanoate <=> 3-Hydroxypropanoate. 3-Hydroxypropanoate + NADP+ <=> 3-Oxopropanoate + NADPH + H+ (R09289, EC 1.1.1.-). Catalysed by 3-hydroxypropanoate dehydrogenase: LXH13_25710.
3-Hydroxypropionyl-CoA <=> Propenoyl-CoA. 3-Hydroxypropionyl-CoA <=> Propenoyl-CoA + H2O (R03045, EC 4.2.1.17). Catalysed by enoyl-CoA hydratase: LXH13_27565; 3-hydroxyacyl-CoA dehydrogenase / enoyl-CoA hydratase / 3-hydroxybutyryl-CoA epimerase: LXH13_33205.
3-Methylfumaryl-CoA <=> (3S)-Citramalyl-CoA. 3-Methylfumaryl-CoA + H2O <=> (3S)-Citramalyl-CoA (R09282, EC 4.2.1.153). Catalysed by 3-methylfumaryl-CoA hydratase: LXH13_35325.
Long-chain trans-2-enoyl-[acyl-carrier protein] => Long-chain acyl-[acyl-carrier protein]. Long-chain acyl-[acyl-carrier protein] + NAD+ <=> Long-chain trans-2-enoyl-[acyl-carrier protein] + NADH + H+ (R13261, EC 1.3.1.118). Catalysed by meromycolic acid enoyl-[acyl-carrier protein] reductase: fabI (LXH13_09345).
Very-long-chain trans-2-enoyl-[acyl-carrier protein] => Very-long-chain acyl-[acyl-carrier protein]. Very-long-chain acyl-[acyl-carrier protein] + NAD+ <=> Very-long-chain trans-2-enoyl-[acyl-carrier protein] + NADH + H+ (R13265, EC 1.3.1.118). Catalysed by meromycolic acid enoyl-[acyl-carrier protein] reductase: fabI.
Ultra-long-chain mono-unsaturated trans-2-enoyl-[acyl-carrier protein] <=> Ultra-long-chain mono-unsaturated acyl-[acyl-carrier protein]. Ultra-long-chain mono-unsaturated acyl-[acyl-carrier protein] + NAD+ <=> Ultra-long-chain mono-unsaturated trans-2-enoyl-[acyl-carrier protein] + NADH + H+ (R13269, EC 1.3.1.118). Catalysed by meromycolic acid enoyl-[acyl-carrier protein] reductase: fabI.
Ultra-long-chain di-unsaturated trans-2-enoyl-[acyl-carrier protein] <=> Ultra-long-chain di-unsaturated acyl-[acyl-carrier protein]. Ultra-long-chain di-unsaturated acyl-[acyl-carrier protein] + NAD+ <=> Ultra-long-chain di-unsaturated trans-2-enoyl-[acyl-carrier protein] + NADH + H+ (R13273, EC 1.3.1.118). Catalysed by meromycolic acid enoyl-[acyl-carrier protein] reductase: fabI.
2-Hydroxymuconate <=> gamma-Oxalocrotonate (R03966, EC 5.3.2.6). Catalysed by 4-oxalocrotonate tautomerase: LXH13_00685, LXH13_23585.
2-Hydroxy-5-methyl-cis,cis-muconate <=> 2-Oxo-5-methyl-cis-muconate (R05389, EC 5.3.2.6). Catalysed by 4-oxalocrotonate tautomerase: LXH13_00685, LXH13_23585.
3-Oxo-OPC8-CoA <=> OPC6-CoA. OPC6-CoA + Acetyl-CoA <=> CoA + 3-Oxo-OPC8-CoA (R07891, EC 2.3.1.16). Catalysed by acetyl-CoA acyltransferase: LXH13_06500, LXH13_12465, LXH13_30170.
3-Oxo-OPC6-CoA <=> OPC4-CoA. OPC4-CoA + Acetyl-CoA <=> CoA + 3-Oxo-OPC6-CoA (R07895, EC 2.3.1.16). Catalysed by acetyl-CoA acyltransferase: LXH13_06500, LXH13_12465, LXH13_30170.
3-Oxo-OPC4-CoA <=> (+)-7-Isojasmonic acid CoA. (+)-7-Isojasmonic acid CoA + Acetyl-CoA <=> CoA + 3-Oxo-OPC4-CoA (R07899, EC 2.3.1.16). Catalysed by acetyl-CoA acyltransferase: LXH13_06500, LXH13_12465, LXH13_30170.
(2S)-Ethylmalonyl-CoA <=> (2R)-Ethylmalonyl-CoA (R09979, EC 5.1.99.1). Catalysed by methylmalonyl-CoA/ethylmalonyl-CoA epimerase: mce.
(2R)-Ethylmalonyl-CoA <=> (2S)-Methylsuccinyl-CoA (R09292, EC 5.4.99.63). Catalysed by ethylmalonyl-CoA mutase: LXH13_31695.
2-Oxoglutarate <=> L-Glutamate. L-Glutamate + NADP+ + H2O <=> 2-Oxoglutarate + Ammonia + NADPH + H+ (R00248, EC 1.4.1.13, 1.4.1.3). Catalysed by glutamate dehydrogenase (NAD(P)+): LXH13_33420; glutamate synthase (NADPH) large chain: gltB (LXH13_10675); glutamate synthase (NADPH) small chain: LXH13_10285, LXH13_10670.
D-Erythrose 4-phosphate + Glycerone phosphate <=> Sedoheptulose 1,7-bisphosphate. Sedoheptulose 1,7-bisphosphate <=> Glycerone phosphate + D-Erythrose 4-phosphate (R01829, EC 4.1.2.13). Catalysed by fructose-bisphosphate aldolase, class II: LXH13_03745, fbaA.
5'-Methylthioadenosine <=> S-Methyl-5-thio-D-ribose 1-phosphate. 5'-Methylthioadenosine + Orthophosphate <=> Adenine + S-Methyl-5-thio-D-ribose 1-phosphate (R01402, EC 2.4.2.28). Catalysed by 5'-methylthioadenosine phosphorylase: LXH13_23735; purine-nucleoside/S-methyl-5'-thioadenosine phosphorylase / adenosine deaminase: pgeF.
S-Methyl-5-thio-D-ribose 1-phosphate <=> S-Methyl-5-thio-D-ribulose 1-phosphate (R04420, EC 5.3.1.23). Catalysed by methylthioribose-1-phosphate isomerase: mtnA (LXH13_24695).
Geranylgeranyl diphosphate <=> Prephytoene diphosphate. 2 Geranylgeranyl diphosphate <=> Diphosphate + Prephytoene diphosphate (R02065, EC 2.5.1.32). Catalysed by 15-cis-phytoene synthase: hpnD (LXH13_33330), LXH13_36910.
Prephytoene diphosphate <=> 15-cis-Phytoene. Prephytoene diphosphate <=> Diphosphate + 15-cis-Phytoene (R04218, EC 2.5.1.32). Catalysed by 15-cis-phytoene synthase: hpnD, LXH13_36910.
trans-Anhydromevalonate 5-phosphate <=> Isopentenyl phosphate. trans-Anhydromevalonate 5-phosphate <=> Isopentenyl phosphate + CO2 (R12895, EC 4.1.1.126). Catalysed by flavin prenyltransferase: LXH13_18280.
Chorismate <=> 2-Amino-2-deoxyisochorismate. 2-Amino-2-deoxyisochorismate + L-Glutamate <=> Chorismate + L-Glutamine (R08956, EC 2.6.1.86). Catalysed by 2-amino-4-deoxychorismate synthase: LXH13_11150.
Dolichyl phosphate D-mannose + [Protein]-L-serine <=> (Man)1 (Ser/Thr)1. Dolichyl phosphate D-mannose + [Protein]-L-serine <=> Dolichyl phosphate + G13027 (R07620, EC 2.4.1.109). Catalysed by dolichyl-phosphate-mannose-protein mannosyltransferase: LXH13_23925, LXH13_36540.
CTP + D-Ribitol 5-phosphate <=> CDP-ribitol. CTP + D-Ribitol 5-phosphate <=> Diphosphate + CDP-ribitol (R02921, EC 2.7.7.40). Catalysed by ribitol-5-phosphate 2-dehydrogenase (NADP+) / D-ribitol-5-phosphate cytidylyltransferase: LXH13_14265.
(1R,6R)-6-Hydroxy-2-succinylcyclohexa-2,4-diene-1-carboxylate <=> 2-Succinylbenzoate. 2-Succinylbenzoate + H2O <=> (1R,6R)-6-Hydroxy-2-succinylcyclohexa-2,4-diene-1-carboxylate (R04031, EC 4.2.1.113). Catalysed by o-succinylbenzoate synthase: menC (LXH13_38630).
D-Glycerate <=> 2-Phospho-D-glycerate. D-Glycerate + ATP <=> 2-Phospho-D-glycerate + ADP (R08572, EC 2.7.1.165). Catalysed by glycerate 2-kinase: LXH13_31635.
Pretetramid <=> 6-Methylpretetramide. S-Adenosyl-L-methionine + Pretetramid <=> S-Adenosyl-L-homocysteine + 6-Methylpretetramide (R09189, EC 2.1.1.-). Catalysed by C-methyltransferase: LXH13_04675.
6-Methylpretetramide <=> 4-Hydroxy-6-methylpretetramide. 6-Methylpretetramide + NADPH + Oxygen + H+ <=> 4-Hydroxy-6-methylpretetramide + NADP+ + H2O (R05463, EC 1.14.13.232). Catalysed by 6-methylpretetramide 4-monooxygenase: LXH13_13990.
4-Hydroxy-6-methylpretetramide <=> 4-Keto-anhydrotetracycline. 4-Hydroxy-6-methylpretetramide + NADPH + Oxygen + H+ <=> 4-Keto-anhydrotetracycline + NADP+ + H2O (R05462, EC 1.14.13.233). Catalysed by 6-methylpretetramide 4-monooxygenase / 4-hydroxy-6-methylpretetramide 12a-monooxygenase: LXH13_14080.
6-Methylpretetramide <=> 4-Keto-anhydrotetracycline. 6-Methylpretetramide + 2 NADPH + 2 H+ + 2 Oxygen <=> 4-Keto-anhydrotetracycline + 2 NADP+ + 2 H2O (R09190, EC 1.14.13.232, 1.14.13.233). Catalysed by 6-methylpretetramide 4-monooxygenase / 4-hydroxy-6-methylpretetramide 12a-monooxygenase: LXH13_14080.
2-Phosphoglycolate <=> Glycolate. 2-Phosphoglycolate + H2O <=> Glycolate + Orthophosphate (R01334, EC 3.1.3.18). Catalysed by phosphoglycolate phosphatase: LXH13_22805.
Glycolate + Oxygen <=> Glyoxylate + Hydrogen peroxide (R00475, EC 1.1.3.15). Catalysed by glycolate dehydrogenase FAD-linked subunit: LXH13_25115.
Malonyl-[acp] methyl ester <=> 3-Ketoglutaryl-[acp] methyl ester. Malonyl-[acp] methyl ester + Malonyl-[acyl-carrier protein] <=> 3-Ketoglutaryl-[acp] methyl ester + CO2 + Acyl-carrier protein (R10115, EC 2.3.1.179). Catalysed by 3-oxoacyl-[acyl-carrier-protein] synthase II: LXH13_11975, LXH13_12045, fabF.
3-Ketoglutaryl-[acp] methyl ester <=> 3-Hydroxyglutaryl-[acp] methyl ester. 3-Ketoglutaryl-[acp] methyl ester + NADPH + H+ <=> 3-Hydroxyglutaryl-[acp] methyl ester + NADP+ (R10116, EC 1.1.1.100). Catalysed by 3-oxoacyl-[acyl-carrier protein] reductase: LXH13_00230, LXH13_01895, LXH13_05865, fabG, LXH13_09440, LXH13_10640, LXH13_18240, LXH13_29045, LXH13_31360, LXH13_34105, LXH13_35455.
Glutaryl-[acp] methyl ester <=> 3-Ketopimeloyl-[acp] methyl ester. Glutaryl-[acp] methyl ester + Malonyl-[acyl-carrier protein] <=> 3-Ketopimeloyl-[acp] methyl ester + CO2 + Acyl-carrier protein (R10119, EC 2.3.1.179). Catalysed by 3-oxoacyl-[acyl-carrier-protein] synthase II: LXH13_11975, LXH13_12045, fabF.
3-Ketopimeloyl-[acp] methyl ester <=> 3-Hydroxypimeloyl-[acp] methyl ester. 3-Ketopimeloyl-[acp] methyl ester + NADPH + H+ <=> 3-Hydroxypimeloyl-[acp] methyl ester + NADP+ (R10120, EC 1.1.1.100). Catalysed by 3-oxoacyl-[acyl-carrier protein] reductase: LXH13_00230, LXH13_01895, LXH13_05865, fabG, LXH13_09440, LXH13_10640, LXH13_18240, LXH13_29045, LXH13_31360, LXH13_34105, LXH13_35455.
D-Ribulose 1-phosphate <=> Glycerone phosphate. D-Ribulose 1-phosphate <=> Glycerone phosphate + Glycolaldehyde (R12696, EC 4.1.2.17). Catalysed by L-fuculose-phosphate aldolase: LXH13_04545, LXH13_09500.
Demethylmenaquinol <=> Menaquinol. Demethylmenaquinol + S-Adenosyl-L-methionine <=> Menaquinol + S-Adenosyl-L-homocysteine (R09736, EC 2.1.1.163). Catalysed by demethylmenaquinone methyltransferase / 2-methoxy-6-polyprenyl-1,4-benzoquinol methylase: LXH13_17925.
4-Hydroxybenzoate + all-trans-Polyprenyl diphosphate <=> 4-Hydroxy-3-polyprenylbenzoate. all-trans-Polyprenyl diphosphate + 4-Hydroxybenzoate <=> 4-Hydroxy-3-polyprenylbenzoate + Diphosphate (R05000, EC 2.5.1.39). Catalysed by 4-hydroxybenzoate polyprenyltransferase: LXH13_18285.
4-Hydroxy-3-polyprenylbenzoate <=> 2-Polyprenylphenol. 2-Polyprenylphenol + CO2 <=> 4-Hydroxy-3-polyprenylbenzoate (R04985, EC 4.1.1.98). Catalysed by 4-hydroxy-3-polyprenylbenzoate decarboxylase: LXH13_18290; flavin prenyltransferase: LXH13_18280.
2-Methoxy-6-all-trans-polyprenyl-1,4-benzoquinol <=> 5-Methoxy-2-methyl-3-(all-trans-polyprenyl)benzene-1,4-diol. S-Adenosyl-L-methionine + 2-Methoxy-6-all-trans-polyprenyl-1,4-benzoquinol <=> S-Adenosyl-L-homocysteine + 5-Methoxy-2-methyl-3-(all-trans-polyprenyl)benzene-1,4-diol (R09737, EC 2.1.1.201). Catalysed by demethylmenaquinone methyltransferase / 2-methoxy-6-polyprenyl-1,4-benzoquinol methylase: LXH13_17925.
UDP-glucose <=> UDP-glucuronate. UDP-glucose + H2O + 2 NAD+ <=> UDP-glucuronate + 2 NADH + 2 H+ (R00286, EC 1.1.1.22). Catalysed by UDPglucose 6-dehydrogenase: LXH13_24475.
D-Xylulose <=> D-Xylulose 5-phosphate. ATP + D-Xylulose <=> ADP + D-Xylulose 5-phosphate (R01639, EC 2.7.1.17). Catalysed by xylulokinase: xylB (LXH13_04960), LXH13_13280.
trans-Cinnamate <=> cis-3-(3-Carboxyethenyl)-3,5-cyclohexadiene-1,2-diol. trans-Cinnamate + Oxygen + NADH + H+ <=> cis-3-(3-Carboxyethenyl)-3,5-cyclohexadiene-1,2-diol + NAD+ (R06783, EC 1.14.12.19). Catalysed by 3-phenylpropionate/trans-cinnamate dioxygenase ferredoxin reductase component: LXH13_02815, LXH13_11095, LXH13_13305; 3-phenylpropionate/trans-cinnamate dioxygenase ferredoxin component: LXH13_05150, LXH13_05285, LXH13_09970.
trans-3-Hydroxycinnamate <=> trans-2,3-Dihydroxycinnamate. trans-3-Hydroxycinnamate + Oxygen + NADH + H+ <=> trans-2,3-Dihydroxycinnamate + H2O + NAD+ (R06787, EC 1.14.13.127). Catalysed by 3-(3-hydroxy-phenyl)propionate hydroxylase: LXH13_29115.
p-Tolualdehyde <=> Toluate. p-Tolualdehyde + NADP+ + H2O <=> Toluate + NADPH + H+ (R05289, EC 1.2.1.28). Catalysed by benzaldehyde dehydrogenase (NAD): LXH13_35405, LXH13_37145.
2-Methylbenzaldehyde <=> o-Toluate. 2-Methylbenzaldehyde + NADP+ + H2O <=> o-Toluate + NADPH + H+ (R05663, EC 1.2.1.28). Catalysed by benzaldehyde dehydrogenase (NAD): LXH13_35405, LXH13_37145.
3-Methylbenzaldehyde <=> m-Methylbenzoate. 3-Methylbenzaldehyde + NADP+ + H2O <=> m-Methylbenzoate + NADPH + H+ (R05664, EC 1.2.1.28). Catalysed by benzaldehyde dehydrogenase (NAD): LXH13_35405, LXH13_37145.
(Z)-But-2-ene-1,2,3-tricarboxylate <=> (2S,3R)-3-Hydroxybutane-1,2,3-tricarboxylate. (2S,3R)-3-Hydroxybutane-1,2,3-tricarboxylate <=> (Z)-But-2-ene-1,2,3-tricarboxylate + H2O (R04425, EC 4.2.1.99). Catalysed by aconitate hydratase A / 2-methylisocitrate dehydratase: acnA.
L-Galactose <=> L-Galactono-1,4-lactone. L-Galactose + NAD+ <=> L-Galactono-1,4-lactone + NADH + H+ (R07675, EC 1.1.1.122). Catalysed by D-threo-aldose 1-dehydrogenase: LXH13_34445.
Oxaloacetate <=> L-Aspartate. L-Aspartate + 2-Oxoglutarate <=> Oxaloacetate + L-Glutamate (R00355, EC 2.6.1.1). Catalysed by aspartate aminotransferase: LXH13_17495.
Pyruvate <=> L-Alanine. L-Alanine + 2-Oxoglutarate <=> Pyruvate + L-Glutamate (R00258, EC 2.6.1.2). Catalysed by alanine-synthesizing transaminase: LXH13_15900, LXH13_31295.
Anthraniloyl-CoA <=> 2-Methylquinolin-4-ol. Anthraniloyl-CoA + 2 Malonyl-CoA <=> 2-Methylquinolin-4-ol + 3 CO2 + 3 CoA (R12049, EC 2.3.1.-). Catalysed by acyl carrier protein: LXH13_12050, LXH13_12890.
Indoleglycerol phosphate <=> Indole. Indoleglycerol phosphate <=> Indole + D-Glyceraldehyde 3-phosphate (R02340, EC 4.2.1.20). Catalysed by tryptophan synthase alpha chain: trpA; tryptophan synthase beta chain: trpB.
Acetate <=> Acetyl-CoA. ATP + Acetate + CoA <=> AMP + Diphosphate + Acetyl-CoA (R00235, EC 6.2.1.1). Catalysed by acetyl-CoA synthetase: acs (LXH13_10375), acs (LXH13_19210), LXH13_31175.
5,10-Methylenetetrahydrofolate <=> 5-Methyltetrahydrofolate. 5-Methyltetrahydrofolate + NAD+ <=> 5,10-Methylenetetrahydrofolate + NADH + H+ (R07168, EC 1.5.1.54). Catalysed by methylenetetrahydrofolate reductase (NADH): LXH13_05255, metF (LXH13_11080), LXH13_37935.
2-Oxo-3-hydroxy-4-phosphobutanoate <=> O-Phospho-4-hydroxy-L-threonine. O-Phospho-4-hydroxy-L-threonine + 2-Oxoglutarate <=> 2-Oxo-3-hydroxy-4-phosphobutanoate + L-Glutamate (R05085, EC 2.6.1.52). Catalysed by phosphoserine aminotransferase: serC.
Pyridoxine phosphate <=> Pyridoxal phosphate. Pyridoxine phosphate + Oxygen <=> Hydrogen peroxide + Pyridoxal phosphate (R00278, EC 1.4.3.5). Catalysed by pyridoxamine 5'-phosphate oxidase: pdxH (LXH13_23030), LXH13_23235.
L-4-Hydroxyphenylglycine + L-Arginine + L-Serine <=> Nocardicin G. 5 ATP + 3 L-4-Hydroxyphenylglycine + L-Arginine + L-Serine + H2O <=> 5 AMP + 5 Diphosphate + Nocardicin G + L-4-Hydroxyphenylglycyl-L-arginine (R10880). Catalysed by MbtH protein: LXH13_29760.
D-Galactonate <=> 2-Dehydro-3-deoxy-D-galactonate. D-Galactonate <=> 2-Dehydro-3-deoxy-D-galactonate + H2O (R03033, EC 4.2.1.6). Catalysed by galactonate dehydratase: dgoD (LXH13_05325), LXH13_12975.
O-Phospho-L-serine <=> N-[(2S)-2-Amino-2-carboxyethyl]-L-glutamate. O-Phospho-L-serine + L-Glutamate <=> N-[(2S)-2-Amino-2-carboxyethyl]-L-glutamate + Orthophosphate (R11705, EC 2.5.1.140). Catalysed by N-(2-amino-2-carboxyethyl)-L-glutamate synthase: sbnA (LXH13_30875).
L-Lysine <=> Cadaverine. L-Lysine <=> Cadaverine + CO2 (R00462, EC 4.1.1.18). Catalysed by lysine decarboxylase: desA (LXH13_15500).
Thiamin monophosphate <=> Thiamine. Thiamin monophosphate + H2O <=> Thiamine + Orthophosphate (R02135, EC 3.1.3.100). Catalysed by ribosome biogenesis GTPase / thiamine phosphate phosphatase: rsgA (LXH13_26520), rsgA (LXH13_31035).
2-trans,6-trans-Farnesal <=> Farnesoic acid. 2-trans,6-trans-Farnesal + NAD+ + H2O <=> Farnesoic acid + NADH + H+ (R08146, EC 1.2.1.3). Catalysed by aldehyde dehydrogenase (NAD+): LXH13_01685, LXH13_02645, LXH13_08705, LXH13_12540, LXH13_16250, LXH13_18995.
(S)-Malate <=> Glyoxylate. (S)-Malate + CoA <=> Acetyl-CoA + H2O + Glyoxylate (R00472, EC 2.3.3.9). Catalysed by malate synthase: aceB (LXH13_31330).
Maleic acid <=> Fumarate (R01087, EC 5.2.1.1). Catalysed by maleate isomerase: LXH13_15700.
L-Threonine <=> 2-Oxobutanoate. L-Threonine <=> 2-Oxobutanoate + Ammonia (R00996, EC 4.3.1.19). Catalysed by threonine dehydratase: LXH13_02410, ilvA, LXH13_37160.
